De Novo Triacylglycerol Biosynthesis TG(18:3(6Z,9Z,12Z)/20:3(5Z,8Z,11Z)/22:5(4Z,7Z,10Z,13Z,16Z)) (SMP0090998, PW092018)

Organism: Rattus norvegicus
Category: Metabolite Pathway / Metabolic
Propagated by homology from SMP0024560

Reactions
1. NADH + Dihydroxyacetone phosphate + Hydrogen Ion => NAD + Glycerol 3-phosphate; catalyst: Glycerol-3-phosphate dehydrogenase [NAD(+)], cytoplasmic (Gpd1l)
2. gamma-Linolenoyl-CoA + Glycerol 3-phosphate => Coenzyme A + LPA(18:3(6Z,9Z,12Z)/0:0); catalyst: Glycerol-3-phosphate acyltransferase 2, mitochondrial (Gpat2)
3. Transport: LPA(18:3(6Z,9Z,12Z)/0:0) [Mitochondrial Outer Membrane] => LPA(18:3(6Z,9Z,12Z)/0:0) [Endoplasmic Reticulum Membrane]
4. LPA(18:3(6Z,9Z,12Z)/0:0) + Meadoyl-CoA => Coenzyme A + PA(18:3(6Z,9Z,12Z)/20:3(5Z,8Z,11Z)); catalyst: 1-acylglycerol-3-phosphate O-acyltransferase 1
5. Water + PA(18:3(6Z,9Z,12Z)/20:3(5Z,8Z,11Z)) => DG(18:3(6Z,9Z,12Z)/20:3(5Z,8Z,11Z)/0:0) + Phosphate; catalyst: Lipin 2
6. DG(18:3(6Z,9Z,12Z)/20:3(5Z,8Z,11Z)/0:0) + Osbondoyl-CoA => Coenzyme A + TG(18:3(6Z,9Z,12Z)/20:3(5Z,8Z,11Z)/22:5(4Z,7Z,10Z,13Z,16Z)); catalyst: Diacylglycerol O-acyltransferase (Dgat1)

Linked pathways
Glycolysis via Dihydroxyacetone phosphate

Proteins
Glycerol-3-phosphate dehydrogenase [NAD(+)] (Gpd1l, D3ZAP9); Glycerol-3-phosphate acyltransferase 2, mitochondrial (Gpat2, D3ZI76); 1-acylglycerol-3-phosphate O-acyltransferase 1; Lipin 2; Diacylglycerol O-acyltransferase 1 (Dgat1, Q9ERM3)

Metabolites
Coenzyme A; DG(18:3(6Z,9Z,12Z)/20:3(5Z,8Z,11Z)/0:0); Dihydroxyacetone phosphate; Glycerol 3-phosphate; Hydrogen Ion; LPA(18:3(6Z,9Z,12Z)/0:0); Meadoyl-CoA; NAD; NADH; Osbondoyl-CoA; PA(18:3(6Z,9Z,12Z)/20:3(5Z,8Z,11Z)); Phosphate; TG(18:3(6Z,9Z,12Z)/20:3(5Z,8Z,11Z)/22:5(4Z,7Z,10Z,13Z,16Z)); Water; gamma-Linolenoyl-CoA

Summary
A triglyceride (TG, triacylglycerol, TAG, or triacylglyceride) is an ester derived from glycerol and three fatty acids. Triglycerides are the main constituents of body fat in humans and other animals, as well as vegetable fat. They are also present in the blood to enable the bidirectional transference of adipose fat and blood glucose from the liver, and are a major component of human skin oils (Wikipedia). De novo biosynthesis of triglycerides is also known as the phosphatidic acid pathway, and it is mainly associated with the liver and adipose tissue. All membrane-localized enzymes are coloured dark green in the image. First, dihydroxyacetone phosphate (or glycerone phosphate) from glycolysis is used by the cytosolic enzyme glycerol-3-phosphate dehydrogenase [NAD(+)] to synthesize sn-glycerol 3-phosphate. Second, the mitochondrial outer membrane enzyme glycerol-3-phosphate acyltransferase esterifies an acyl-group to the sn-1 position of sn-glycerol 3-phosphate to form 1-acyl-sn-glycerol 3-phosphate (lysophosphatidic acid or LPA). The next three steps are localized to the endoplasmic reticulum membrane. The enzyme 1-acyl-sn-glycerol-3-phosphate acyltransferase converts LPA into phosphatidic acid (1,2-diacyl-sn-glycerol 3-phosphate) by esterifying an acyl-group to the sn-2 position of the glycerol backbone. Next, magnesium-dependent phosphatidate phosphatase catalyzes the conversion of phosphatidic acid into diacylglycerol. Last, the enzyme diacylglycerol O-acyltransferase synthesizes triacylglycerol from diacylglycerol and a fatty acyl-CoA.

References
PMID 15057822, PMID 22673903